A KEGG organism pathway
Organism: Ischnura elegans (blue-tailed damselfly) (Eukaryotes > Animals > Insects > other Insecta) (part 7 of 10)
Derived from the reference map by orthology, which does not show that the pathway is active here.

Further reactions:
Folinic acid <=> 5,10-Methenyltetrahydrofolate. ATP + Folinic acid + H+ <=> ADP + Orthophosphate + 5,10-Methenyltetrahydrofolate (R02301, EC 6.3.3.2). Catalysed by 5-formyltetrahydrofolate cyclo-ligase: LOC124160282 (124160282), LOC124169303 (124169303).
5,10-Methenyltetrahydrofolate <=> 5-Formiminotetrahydrofolate. 5-Formiminotetrahydrofolate + H+ <=> 5,10-Methenyltetrahydrofolate + Ammonia (R02302, EC 4.3.1.4). Catalysed by glutamate formiminotransferase / formiminotetrahydrofolate cyclodeaminase: 124163658.
Tetrahydrofolate <=> 10-Formyltetrahydrofolate. L-Methionyl-tRNA + 10-Formyltetrahydrofolate <=> Tetrahydrofolate + N-Formylmethionyl-tRNA (R03940, EC 2.1.2.9). Catalysed by methionyl-tRNA formyltransferase: 124161679.
Tetrahydrofolate <=> 5,10-Methenyltetrahydrofolate. 5'-Phosphoribosylglycinamide + 5,10-Methenyltetrahydrofolate + H2O <=> 5'-Phosphoribosyl-N-formylglycinamide + Tetrahydrofolate (R04326, EC 2.1.2.2). Catalysed by phosphoribosylamine--glycine ligase / phosphoribosylglycinamide formyltransferase / phosphoribosylformylglycinamidine cyclo-ligase: Gart.
Folate <=> Tetrahydrofolate. Tetrahydrofolate + 2 NADP+ <=> Folate + 2 NADPH + 2 H+ (R00940, EC 1.5.1.3). Catalysed by dihydrofolate reductase: Dhfr.
Dihydrofolate <=> Folate. Dihydrofolate + NADP+ <=> Folate + NADPH + H+ (R02236, EC 1.5.1.3). Catalysed by dihydrofolate reductase: Dhfr.
Methanethiol <=> Hydrogen sulfide. Methanethiol + Oxygen + H2O <=> Hydrogen sulfide + Formaldehyde + Hydrogen peroxide (R01851, EC 1.8.3.4). Catalysed by methanethiol oxidase: 124160247.
ADP <=> AMP. ADP + H2O <=> AMP + Orthophosphate (R00122, EC 3.6.1.5). Catalysed by apyrase: LOC124156343.
AMP <=> Adenosine. ATP + Adenosine <=> ADP + AMP (R00185, EC 2.7.1.20). Catalysed by adenosine kinase: Adk2 (124170749).
Adenosine <=> Adenine. Adenosine + Orthophosphate <=> Adenine + alpha-D-Ribose 1-phosphate (R01561, EC 2.4.2.1). Catalysed by purine-nucleoside phosphorylase: 124164195.
AMP <=> Adenine. AMP + Diphosphate <=> Adenine + 5-Phospho-alpha-D-ribose 1-diphosphate (R00190, EC 2.4.2.7). Catalysed by adenine phosphoribosyltransferase: Aprt (124157997).
P1,P4-Bis(5'-adenosyl)tetraphosphate <=> ATP. P1,P4-Bis(5'-adenosyl)tetraphosphate + H2O <=> ATP + AMP (R00184, EC 3.6.1.17). Catalysed by bis(5'-nucleosidyl)-tetraphosphatase: Datp (124165057).
ATP <=> 3',5'-Cyclic AMP. ATP <=> 3',5'-Cyclic AMP + Diphosphate (R00089, EC 4.6.1.1). Catalysed by adenylate cyclase 2: LOC124159055, LOC124163423; adenylate cyclase 5: LOC124163709; adenylate cyclase 9: Ac13E; adenylate cyclase 10: 124159209.
3',5'-Cyclic AMP <=> AMP. 3',5'-Cyclic AMP + H2O <=> AMP (R00191, EC 3.1.4.17, 3.1.4.53). Catalysed by cAMP-specific phosphodiesterase 4: dnc (124157648); dual 3',5'-cyclic-AMP and -GMP phosphodiesterase 11: Pde11; calcium/calmodulin-dependent 3',5'-cyclic nucleotide phosphodiesterase: LOC124155433; cGMP-dependent 3',5'-cyclic phosphodiesterase: 124158049; high affinity cAMP-specific 3',5'-cyclic phosphodiesterase 7: LOC124158848 (124158848); high affinity cAMP-specific and IBMX-insensitive 3',5'-cyclic phosphodiesterase 8: LOC124169347 (124169347); cAMP and cAMP-inhibited cGMP 3',5'-cyclic phosphodiesterase 10: LOC124159462.
dATP <=> dADP. dATP + Pyruvate <=> dADP + Phosphoenolpyruvate (R01138, EC 2.7.1.40). Catalysed by pyruvate kinase: LOC124161653.
dADP <=> dAMP. ATP + dAMP <=> ADP + dADP (R01547, EC 2.7.4.3). Catalysed by adenylate kinase: Ak2, 124165443, 124166454; adenylate kinase: Ak6.
dAMP <=> Deoxyadenosine. dAMP + H2O <=> Deoxyadenosine + Orthophosphate (R02088, EC 3.1.3.5, 3.1.3.89). Catalysed by 5'-nucleotidase: Nt5b, LOC124156255; 5'-deoxynucleotidase: LOC124153731; 5'-nucleotidase: 124171095.
Deoxyadenosine <=> Deoxyinosine. Deoxyadenosine + H2O <=> Deoxyinosine + Ammonia (R02556, EC 3.5.4.4). Catalysed by adenosine deaminase CECR1: 124154198, 124154705, 124154719.
Deoxyadenosine <=> Adenine. Deoxyadenosine + Orthophosphate <=> Adenine + 2-Deoxy-D-ribose 1-phosphate (R02557, EC 2.4.2.1). Catalysed by purine-nucleoside phosphorylase: 124164195.
dAMP <=> Deoxyadenosine. ATP + Deoxyadenosine <=> ADP + dAMP (R02089, EC 2.7.1.145). Catalysed by deoxynucleoside kinase: 124165263.
Sulfite <=> Sulfate. Sulfite + Oxygen + H2O <=> Sulfate + Hydrogen peroxide (R00533, EC 1.8.3.1). Catalysed by sulfite oxidase: shop (124156251).
Hydrogen sulfide <=> S-Sulfanylglutathione. Hydrogen sulfide + Glutathione + Quinone <=> S-Sulfanylglutathione + Hydroquinone (R11929, EC 1.8.5.8). Catalysed by eukaryotic sulfide quinone oxidoreductase: Sqor (124165397).
S-Sulfanylglutathione <=> Sulfite. S-Sulfanylglutathione + Oxygen + H2O <=> Glutathione + Sulfite (R08678, EC 1.13.11.18). Catalysed by sulfur dioxygenase: 124153804.
1-(5'-Phosphoribosyl)-5-amino-4-imidazolecarboxamide <=> 5-Amino-4-imidazolecarboxyamide. 1-(5'-Phosphoribosyl)-5-amino-4-imidazolecarboxamide + Diphosphate <=> 5-Amino-4-imidazolecarboxyamide + 5-Phospho-alpha-D-ribose 1-diphosphate (R04378, EC 2.4.2.7). Catalysed by adenine phosphoribosyltransferase: Aprt.
Hypoxanthine <=> Deoxyinosine. Deoxyinosine + Orthophosphate <=> Hypoxanthine + 2-Deoxy-D-ribose 1-phosphate (R02748, EC 2.4.2.1). Catalysed by purine-nucleoside phosphorylase: 124164195.
IMP <=> GMP. IMP + Ammonia + NADP+ <=> GMP + NADPH + H+ (R01134, EC 1.7.1.7). Catalysed by GMP reductase: LOC124156277 (124156277).
Dimethylallyl diphosphate <=> tRNA containing 6-isopentenyladenosine. Dimethylallyl diphosphate + tRNA adenine <=> Diphosphate + tRNA containing 6-isopentenyladenosine (R01122, EC 2.5.1.75). Catalysed by tRNA dimethylallyltransferase: 124163603.
3-Methyl-2-oxobutanoic acid <=> [Dihydrolipoyllysine-residue (2-methylpropanoyl)transferase] S-(2-methylpropanoyl)dihydrolipoyllysine. 3-Methyl-2-oxobutanoic acid + Enzyme N6-(lipoyl)lysine <=> [Dihydrolipoyllysine-residue (2-methylpropanoyl)transferase] S-(2-methylpropanoyl)dihydrolipoyllysine + CO2 (R01701, EC 1.2.4.4). Catalysed by 2-oxoisovalerate dehydrogenase E1 component subunit alpha: BckdhA; 2-oxoisovalerate dehydrogenase E1 component subunit beta: BckdhB.
2-Oxobutanoate <=> 2-(alpha-Hydroxypropyl)thiamine diphosphate. 2-Oxobutanoate + Thiamin diphosphate <=> 2-(alpha-Hydroxypropyl)thiamine diphosphate + CO2 (R10996, EC 1.2.4.4). Catalysed by 2-oxoisovalerate dehydrogenase E1 component subunit alpha: BckdhA; 2-oxoisovalerate dehydrogenase E1 component subunit beta: BckdhB.
2-(alpha-Hydroxypropyl)thiamine diphosphate <=> Enzyme N6-(S-propyldihydrolipoyl)lysine. 2-(alpha-Hydroxypropyl)thiamine diphosphate + Enzyme N6-(lipoyl)lysine <=> Enzyme N6-(S-propyldihydrolipoyl)lysine + Thiamin diphosphate (R10997, EC 1.2.4.4). Catalysed by 2-oxoisovalerate dehydrogenase E1 component subunit alpha: BckdhA; 2-oxoisovalerate dehydrogenase E1 component subunit beta: BckdhB.
(S)-3-Methyl-2-oxopentanoic acid <=> [Dihydrolipoyllysine-residue (2-methylpropanoyl)transferase] S-(2-methylbutanoyl)dihydrolipoyllysine. (S)-3-Methyl-2-oxopentanoic acid + Enzyme N6-(lipoyl)lysine <=> [Dihydrolipoyllysine-residue (2-methylpropanoyl)transferase] S-(2-methylbutanoyl)dihydrolipoyllysine + CO2 (R04225, EC 1.2.4.4). Catalysed by 2-oxoisovalerate dehydrogenase E1 component subunit alpha: BckdhA; 2-oxoisovalerate dehydrogenase E1 component subunit beta: BckdhB.
(S)-2-Methylbutanoyl-CoA <=> [Dihydrolipoyllysine-residue (2-methylpropanoyl)transferase] S-(2-methylbutanoyl)dihydrolipoyllysine. (S)-2-Methylbutanoyl-CoA + Enzyme N6-(dihydrolipoyl)lysine <=> CoA + [Dihydrolipoyllysine-residue (2-methylpropanoyl)transferase] S-(2-methylbutanoyl)dihydrolipoyllysine (R03174, EC 2.3.1.168). Catalysed by 2-oxoisovalerate dehydrogenase E2 component (dihydrolipoyl transacylase): Dbct.
alpha-D-Glucose <=> D-Fructose (R00878, EC 5.3.1.5). Catalysed by xylose isomerase: 124163371.
D-Fructose <=> D-Fructose 6-phosphate. ATP + D-Fructose <=> ADP + D-Fructose 6-phosphate (R00760, EC 2.7.1.1). Catalysed by hexokinase: Hex-A, LOC124160125.
D-Fructose <=> D-Fructose 1-phosphate. ATP + D-Fructose <=> ADP + D-Fructose 1-phosphate (R00866, EC 2.7.1.3). Catalysed by ketohexokinase: 124153912.
D-Fructose 1-phosphate <=> Glycerone phosphate. D-Fructose 1-phosphate <=> Glycerone phosphate + D-Glyceraldehyde (R02568, EC 4.1.2.13). Catalysed by fructose-bisphosphate aldolase, class I: LOC124155971.
alpha-D-Glucose <=> beta-D-Glucose (R01602, EC 5.1.3.3). Catalysed by aldose 1-epimerase: LOC124153407.
beta-D-Glucose <=> beta-D-Glucose 6-phosphate. ATP + beta-D-Glucose <=> ADP + beta-D-Glucose 6-phosphate (R01600, EC 2.7.1.1). Catalysed by hexokinase: Hex-A, LOC124160125.
beta-D-Glucose <=> beta-D-Glucose 6-phosphate. beta-D-Glucose + ADP <=> beta-D-Glucose 6-phosphate + AMP (R09086, EC 2.7.1.147). Catalysed by ADP-dependent glucokinase: 124154271.
alpha-D-Glucose 6-phosphate <=> alpha-D-Glucose. alpha-D-Glucose 6-phosphate + H2O <=> alpha-D-Glucose + Orthophosphate (R01788, EC 3.1.3.9). Catalysed by glucose-6-phosphatase: G6P (124167173).
(Man)1 (Ser/Thr)1 <=> (GlcNAc)1 (Man)1 (Ser/Thr)1. UDP-N-acetyl-D-glucosamine + G13027 <=> UDP + G13026 (R07619, EC 2.4.1.-). Catalysed by beta-1,2-N-acetylglucosaminyltransferase: LOC124170807 (124170807).
CMP <=> Cytidine. CMP + H2O <=> Cytidine + Orthophosphate (R00511, EC 3.1.3.5, 3.1.3.91). Catalysed by 5'-nucleotidase: Nt5b, LOC124156255; 5'-nucleotidase: 124171095; 7-methylguanosine nucleotidase: cN-IIIB (124163927).
Cytidine <=> Uridine. Cytidine + H2O <=> Uridine + Ammonia (R01878, EC 3.5.4.5). Catalysed by cytidine deaminase: LOC124170625 (124170625).
Malonate <=> Malonyl-CoA. ATP + Malonate + CoA <=> AMP + Diphosphate + Malonyl-CoA (R12300, EC 6.2.1.76, 6.2.1.-). Catalysed by malonyl-CoA/methylmalonyl-CoA synthetase: Acsf3.
Uracil <=> Pseudouridine 5'-phosphate. Uracil + D-Ribose 5-phosphate <=> Pseudouridine 5'-phosphate + H2O (R01055, EC 4.2.1.70). Catalysed by pseudouridylate synthase / pseudouridine kinase: 124160491.
CMP <=> Cytidine. ATP + Cytidine <=> ADP + CMP (R00513, EC 2.7.1.48). Catalysed by uridine kinase: l(2)k01209 (124163340), Uck (124169698).
CMP <=> Cytidine. UTP + Cytidine <=> UDP + CMP (R00516). Catalysed by uridine kinase: l(2)k01209, Uck.
CMP <=> Cytidine. GTP + Cytidine <=> GDP + CMP (R00517, EC 2.7.1.48). Catalysed by uridine kinase: l(2)k01209, Uck.
CMP <=> Cytidine. dATP + Cytidine <=> dADP + CMP (R01548). Catalysed by uridine kinase: l(2)k01209, Uck.
CMP <=> Cytidine. dGTP + Cytidine <=> dGDP + CMP (R02091). Catalysed by uridine kinase: l(2)k01209, Uck.
CMP <=> Cytidine. dCTP + Cytidine <=> dCDP + CMP (R02371). Catalysed by uridine kinase: l(2)k01209, Uck.
CMP <=> Cytidine. dUTP + Cytidine <=> dUDP + CMP (R02372). Catalysed by uridine kinase: l(2)k01209, Uck.
CTP <=> CDP. CTP + H2O <=> CDP + Orthophosphate (R00569, EC 3.6.1.5). Catalysed by apyrase: LOC124156343.
CDP <=> CMP. ATP + CMP <=> ADP + CDP (R00512, EC 2.7.4.14). Catalysed by UMP-CMP kinase: Cmpk, 124164053.
CDP <=> CMP. CDP + H2O <=> CMP + Orthophosphate (R00514, EC 3.6.1.5). Catalysed by apyrase: LOC124156343.
UTP <=> UDP. UTP + H2O <=> UDP + Orthophosphate (R00159, EC 3.6.1.5). Catalysed by apyrase: LOC124156343.
dUDP <=> dUMP. ATP + dUMP <=> ADP + dUDP (R02098, EC 2.7.4.9). Catalysed by dTMP kinase: LOC124168498.
dUMP <=> dCMP. dCMP + H2O <=> dUMP + Ammonia (R01663, EC 3.5.4.12). Catalysed by dCMP deaminase: 124162202.
(S)-2,3,4,5-Tetrahydropyridine-2-carboxylate <=> L-Pipecolate. L-Pipecolate + Oxygen <=> (S)-2,3,4,5-Tetrahydropyridine-2-carboxylate + Hydrogen peroxide (R02204, EC 1.5.3.7). Catalysed by sarcosine oxidase / L-pipecolate oxidase: LOC124155761.
L-Serine <=> L-Cysteine. L-Serine + Hydrogen sulfide <=> L-Cysteine + H2O (R00891, EC 4.2.1.22). Catalysed by cystathionine beta-synthase: Cbs.
L-Serine <=> 5,10-Methylenetetrahydromethanopterin. L-Serine + 5,6,7,8-Tetrahydromethanopterin <=> 5,10-Methylenetetrahydromethanopterin + Glycine + H2O (R09099, EC 2.1.2.1). Catalysed by glycine hydroxymethyltransferase: Shmt, 124169181.
UDP-N-acetyl-alpha-D-glucosamine <=> Chitin. UDP-N-acetyl-alpha-D-glucosamine + Chitin <=> UDP + Chitin (R02335, EC 2.4.1.16). Catalysed by chitin synthase: kkv (124168854), 124169315, 124169720.
Chitin <=> N-Acetyl-D-glucosamine. Chitin + H2O <=> N-Acetyl-D-glucosamine + Chitin (R01206, EC 3.2.1.14). Catalysed by chitinase: LOC124153173 (124153173), Cht7 (124155462), LOC124157383 (124157383), LOC124159311 (124159311), LOC124160938 (124160938), LOC124160940 (124160940), LOC124160941 (124160941), LOC124160945 (124160945), LOC124160946 (124160946), LOC124163784 (124163784), LOC124164022 (124164022), LOC124164073 (124164073), LOC124164906 (124164906), LOC124164907 (124164907), LOC124165323 (124165323), LOC124165354 (124165354), LOC124165540 (124165540), LOC124165744 (124165744), LOC124165750 (124165750), LOC124165825 (124165825), LOC124165946 (124165946), Cht6 (124168860), LOC124169604 (124169604).
Chitin <=> Chitobiose. Chitin + H2O <=> Chitobiose + Chitin (R02334, EC 3.2.1.14). Catalysed by chitinase: LOC124153173, Cht7, LOC124157383, LOC124159311, LOC124160938, LOC124160940, LOC124160941, LOC124160945, LOC124160946, LOC124163784, LOC124164022, LOC124164073, LOC124164906, LOC124164907, LOC124165323, LOC124165354, LOC124165540, LOC124165744, LOC124165750, LOC124165825, LOC124165946, Cht6, LOC124169604.
Chitobiose <=> N-Acetyl-D-glucosamine. Chitobiose + H2O <=> 2 N-Acetyl-D-glucosamine (R00022, EC 3.2.1.52). Catalysed by hexosaminidase: Hexo1, 124163835, 124165299.
Uroporphyrinogen I <=> Coproporphyrinogen I. Uroporphyrinogen I <=> Coproporphyrinogen I + 4 CO2 (R04972, EC 4.1.1.37). Catalysed by uroporphyrinogen decarboxylase: Urod.
Heme <=> Biliverdin. Heme + 3 [Reduced NADPH---hemoprotein reductase] + 3 Oxygen <=> Biliverdin + CO + Fe2+ + 3 [Oxidized NADPH---hemoprotein reductase] + 3 H2O (R00311, EC 1.14.14.18). Catalysed by heme oxygenase 2: Ho (124166979).
Heme <=> Cytochrome c. Cytochrome c <=> Apocytochrome c + Heme (R02480, EC 4.4.1.17). Catalysed by cytochrome c heme-lyase: Cchl (124159027).
Heme <=> Heme O. Heme + H2O + trans,trans-Farnesyl diphosphate <=> Heme O + Diphosphate (R07411, EC 2.5.1.141). Catalysed by heme o synthase: Cox10 (124168814).
Heme O <=> Heme A. Heme O + H2O + 2 Acceptor <=> Heme A + 2 Reduced acceptor (R07412, EC 1.17.99.9). Catalysed by heme a synthase: 124155578.
L-Proline <=> Hydroxyproline. L-Proline + 2-Oxoglutarate + Oxygen <=> Hydroxyproline + Succinate + CO2 (R01252, EC 1.14.11.2). Catalysed by prolyl 4-hydroxylase: PH4alphaEFB (124170585).
Hydroxyproline <=> L-1-Pyrroline-3-hydroxy-5-carboxylate. Hydroxyproline + NAD+ <=> L-1-Pyrroline-3-hydroxy-5-carboxylate + NADH + H+ (R03291, EC 1.5.1.2). Catalysed by pyrroline-5-carboxylate reductase: 124163304, 124163310.
Hydroxyproline <=> L-1-Pyrroline-3-hydroxy-5-carboxylate. Hydroxyproline + NADP+ <=> L-1-Pyrroline-3-hydroxy-5-carboxylate + NADPH + H+ (R03293, EC 1.5.1.2). Catalysed by pyrroline-5-carboxylate reductase: 124163304, 124163310.
Hydroxyproline <=> L-1-Pyrroline-3-hydroxy-5-carboxylate. Hydroxyproline + Quinone <=> L-1-Pyrroline-3-hydroxy-5-carboxylate + Hydroquinone (R03295, EC 1.5.5.3). Catalysed by hydroxyproline dehydrogenase: 124155633.
alpha-D-Ribose 1-phosphate <=> D-Ribose 5-phosphate (R01057, EC 5.4.2.2, 5.4.2.7). Catalysed by phosphoglucomutase: Pgm1; phosphoglucomutase / phosphopentomutase: Pgm2a.
UMP <=> Uridine. UMP + H2O <=> Uridine + Orthophosphate (R00963, EC 3.1.3.5). Catalysed by 5'-nucleotidase: Nt5b, LOC124156255; 5'-nucleotidase: 124171095.
UMP <=> Uridine. UTP + Uridine <=> UDP + UMP (R00967). Catalysed by uridine kinase: l(2)k01209, Uck.
UMP <=> Uridine. GTP + Uridine <=> GDP + UMP (R00968, EC 2.7.1.48). Catalysed by uridine kinase: l(2)k01209, Uck.
UMP <=> Uridine. ITP + Uridine <=> IDP + UMP (R00970). Catalysed by uridine kinase: l(2)k01209, Uck.
UMP <=> Uridine. dGTP + Uridine <=> dGDP + UMP (R01880). Catalysed by uridine kinase: l(2)k01209, Uck.
UMP <=> Uridine. dTTP + Uridine <=> dTDP + UMP (R02097). Catalysed by uridine kinase: l(2)k01209, Uck.
UMP <=> Uridine. dCTP + Uridine <=> dCDP + UMP (R02327). Catalysed by uridine kinase: l(2)k01209, Uck.
UMP <=> Uridine. dUTP + Uridine <=> dUDP + UMP (R02332). Catalysed by uridine kinase: l(2)k01209, Uck.
Riboflavin <=> FMN. FMN + H2O <=> Riboflavin + Orthophosphate (R00548, EC 3.1.3.2). Catalysed by low molecular weight phosphotyrosine protein phosphatase: 124170939; lysosomal acid phosphatase: 124155040, 124156033, 124156035, 124157199.
Thiamin diphosphate <=> Thiamin monophosphate. Thiamin diphosphate + H2O <=> Thiamin monophosphate + Orthophosphate (R00615, EC 3.6.1.15). Catalysed by nucleoside-triphosphatase: 124167824.
Thiamin diphosphate <=> Thiamin triphosphate. Thiamin diphosphate + ADP <=> Thiamin triphosphate + AMP (R11319, EC 2.7.4.3). Catalysed by adenylate kinase: Ak2, 124165443, 124166454.
1-Phosphatidyl-D-myo-inositol <=> Inositol 1-phosphate. 1-Phosphatidyl-D-myo-inositol + H2O <=> Inositol 1-phosphate + 1,2-Diacyl-sn-glycerol (R03332, EC 3.1.4.11). Catalysed by phosphatidylinositol phospholipase C, gamma-1: sl; phosphatidylinositol phospholipase C, delta: LOC124170978; phosphatidylinositol phospholipase C, beta: norpA, Plc21C.
Inositol 1-phosphate <=> myo-Inositol. Inositol 1-phosphate + H2O <=> myo-Inositol + Orthophosphate (R01185, EC 3.1.3.25). Catalysed by myo-inositol-1(or 4)-monophosphatase: LOC124167353.
myo-Inositol + CDP-diacylglycerol <=> 1-Phosphatidyl-D-myo-inositol. CDP-diacylglycerol + myo-Inositol <=> CMP + 1-Phosphatidyl-D-myo-inositol (R01802, EC 2.7.8.11). Catalysed by CDP-diacylglycerol--inositol 3-phosphatidyltransferase: Pis (124156576).
1-Phosphatidyl-D-myo-inositol <=> 1-Phosphatidyl-1D-myo-inositol 3-phosphate. ATP + 1-Phosphatidyl-D-myo-inositol <=> ADP + 1-Phosphatidyl-1D-myo-inositol 3-phosphate (R03362, EC 2.7.1.137, 2.7.1.154). Catalysed by phosphatidylinositol 3-kinase: Pi3K59F (124167369); phosphatidylinositol-4-phosphate 3-kinase: Pi3K68D (124162640).
1-Phosphatidyl-D-myo-inositol <=> 1-Phosphatidyl-1D-myo-inositol 3-phosphate. 1-Phosphatidyl-1D-myo-inositol 3-phosphate + H2O <=> 1-Phosphatidyl-D-myo-inositol + Orthophosphate (R03363, EC 3.1.3.67). Catalysed by phosphatidylinositol-3,4,5-trisphosphate 3-phosphatase and dual-specificity protein phosphatase PTEN: LOC124171819 (124171819).
1-Phosphatidyl-D-myo-inositol <=> 1-Phosphatidyl-1D-myo-inositol 4-phosphate. 1-Phosphatidyl-1D-myo-inositol 4-phosphate + H2O <=> 1-Phosphatidyl-D-myo-inositol + Orthophosphate (R11680, EC 3.1.3.-). Catalysed by phosphatidylinositol 4-phosphatase: Sac1 (124156067); phosphatidylinositol 4-phosphatase: sp3 (124154095).
1-Phosphatidyl-1D-myo-inositol 4-phosphate <=> 1-Phosphatidyl-D-myo-inositol 4,5-bisphosphate. 1-Phosphatidyl-D-myo-inositol 4,5-bisphosphate + H2O <=> 1-Phosphatidyl-1D-myo-inositol 4-phosphate + Orthophosphate (R04404, EC 3.1.3.36). Catalysed by inositol polyphosphate 5-phosphatase INPP5B/F: Ocrl (124161540); inositol polyphosphate 5-phosphatase INPP5E: INPP5E (124169212); synaptojanin: Synj (124171655).
1-Phosphatidyl-1D-myo-inositol 4-phosphate <=> 1-Phosphatidyl-1D-myo-inositol 3,4-bisphosphate. ATP + 1-Phosphatidyl-1D-myo-inositol 4-phosphate <=> ADP + 1-Phosphatidyl-1D-myo-inositol 3,4-bisphosphate (R05795, EC 2.7.1.154). Catalysed by phosphatidylinositol-4-phosphate 3-kinase: Pi3K68D.
(GlcN)1 (Ino(acyl)-P)1 (Man)3 (EtN)1 (P)1 <=> (GlcN)1 (Ino(acyl)-P)1 (Man)4 (EtN)1 (P)1. Dolichyl phosphate D-mannose + G00149 <=> Dolichyl phosphate + G00140 (R07129, EC 2.4.1.-). Catalysed by GPI mannosyltransferase 4: PIG-Z (124153774).
(GlcN)1 (Ino(acyl)-P)1 (Man)4 (EtN)1 (P)1 <=> (GlcN)1 (Ino(acyl)-P)1 (Man)4 (EtN)2 (P)2. Phosphatidylethanolamine + G00140 <=> 1,2-Diacyl-sn-glycerol + G00141 (R05923, EC 2.7.-.-). Catalysed by GPI ethanolamine phosphate transferase 3 subunit O: PIG-O.
(GlcN)1 (Ino(acyl)-P)1 (Man)4 (EtN)2 (P)2 <=> (GlcN)1 (Ino(acyl)-P)1 (Man)4 (EtN)3 (P)3. Phosphatidylethanolamine + G00141 <=> 1,2-Diacyl-sn-glycerol + G00151 (R05924, EC 2.7.-.-). Catalysed by ethanolamine phosphate transferase 2 subunit G: PIG-G.
2-Polyprenyl-6-methoxyphenol <=> 2-Polyprenyl-6-methoxy-1,4-benzoquinone. 2-Polyprenyl-6-methoxyphenol + Oxygen <=> 2-Polyprenyl-6-methoxy-1,4-benzoquinone + H2O (R08773, EC 1.14.13.-). Catalysed by 4-hydroxy-3-polyprenylbenzoate 5-hydroxylase / 2-methoxy-6-polyprenylphenol 4-hydroxylase: Coq6.
2-Polyprenyl-6-methoxy-1,4-benzoquinone <=> 2-Polyprenyl-3-methyl-6-methoxy-1,4-benzoquinone. 2-Polyprenyl-6-methoxy-1,4-benzoquinone + S-Adenosyl-L-methionine <=> 2-Polyprenyl-3-methyl-6-methoxy-1,4-benzoquinone + S-Adenosyl-L-homocysteine (R08774). Catalysed by 2-methoxy-6-polyprenyl-1,4-benzoquinol methylase: Coq5.
2-Polyprenyl-3-methyl-6-methoxy-1,4-benzoquinone <=> 2-Polyprenyl-3-methyl-5-hydroxy-6-methoxy-1,4-benzoquinone. 2-Polyprenyl-3-methyl-6-methoxy-1,4-benzoquinone + Reduced acceptor + Oxygen <=> 2-Polyprenyl-3-methyl-5-hydroxy-6-methoxy-1,4-benzoquinone + Acceptor + H2O (R08775, EC 1.14.13.-). Catalysed by 3-demethoxyubiquinol 3-hydroxylase: Coq7.
L-Homocysteine <=> L-Methionine. S-Methyl-L-methionine + L-Homocysteine <=> 2 L-Methionine (R11063, EC 2.1.1.10). Catalysed by homocysteine S-methyltransferase: LOC124168328 (124168328).
Sucrose <=> D-Glucose + D-Fructose. Sucrose + H2O <=> D-Fructose + D-Glucose (R00801, EC 3.2.1.20). Catalysed by alpha-glucosidase: 124163553, 124167685, 124167686, 124167857; lysosomal alpha-glucosidase: LOC124166943 (124166943), LOC124168757 (124168757).
alpha,alpha-Trehalose <=> D-Glucose. alpha,alpha-Trehalose + H2O <=> 2 D-Glucose (R00010, EC 3.2.1.28). Catalysed by alpha,alpha-trehalase: Treh (124171460).
UDP-glucose <=> alpha,alpha'-Trehalose 6-phosphate. UDP-glucose + alpha-D-Glucose 6-phosphate <=> UDP + alpha,alpha'-Trehalose 6-phosphate (R02737, EC 2.4.1.15). Catalysed by trehalose 6-phosphate synthase/phosphatase: LOC124157705 (124157705), LOC124171851 (124171851).
alpha,alpha'-Trehalose 6-phosphate <=> alpha,alpha-Trehalose. alpha,alpha'-Trehalose 6-phosphate + H2O <=> alpha,alpha-Trehalose + Orthophosphate (R02778, EC 3.1.3.12). Catalysed by trehalose 6-phosphate synthase/phosphatase: LOC124157705, LOC124171851.
Cellulose <=> Cellodextrin. Cellulose + H2O <=> Cellulose + Cellodextrin (R11307, EC 3.2.1.4). Catalysed by endoglucanase: 124155876.
Cellodextrin <=> Cellobiose (R11308, EC 3.2.1.4). Catalysed by endoglucanase: 124155876.
UDP-glucuronate <=> D-Glucuronate. UDP-glucuronate + H2O <=> UDP + D-Glucuronate (R08615, EC 2.4.1.17). Catalysed by glucuronosyltransferase: 124155094, 124156535, 124157744, 124168292, 124168428.
D-Glucuronolactone <=> D-Glucarate. D-Glucuronolactone + NAD+ + 2 H2O <=> D-Glucarate + NADH + H+ (R02957, EC 1.2.1.3). Catalysed by aldehyde dehydrogenase (NAD+): 124161275, 124161276, 124162138, Aldh; aldehyde dehydrogenase family 9 member A1: LOC124158770; aldehyde dehydrogenase family 7 member A1: Aldh7A1.
L-Arabitol <=> L-Arabinose. L-Arabitol + NAD+ <=> L-Arabinose + NADH + H+ (R01758, EC 1.1.1.21). Catalysed by aldehyde reductase: LOC124155561 (124155561).
L-Arabitol <=> L-Arabinose. L-Arabitol + NADP+ <=> L-Arabinose + NADPH + H+ (R01759, EC 1.1.1.21). Catalysed by aldehyde reductase: LOC124155561.
(GlcNAc)3 (Man)3 (Asn)1 <=> (GlcNAc)3 (LFuc)1 (Man)3 (Asn)1. GDP-L-fucose + G00014 <=> GDP + G10770 (R09319, EC 2.4.1.68). Catalysed by glycoprotein 6-alpha-L-fucosyltransferase: FucT6.
(Gal)1 (GlcNAc)3 (LFuc)1 (Man)3 (Asn)1 <=> (Gal)1 (GlcNAc)2 (LFuc)1 (Man)3 (Asn)1. G13057 + H2O <=> N-Acetyl-D-glucosamine + G13058 (R09323, EC 3.2.1.52). Catalysed by hexosaminidase: LOC124153362 (124153362), LOC124154236 (124154236), LOC124156482 (124156482), LOC124171610 (124171610).
(GlcNAc)3 (LFuc)1 (Man)3 (Asn)1 <=> (GlcNAc)3 (LFuc)2 (Man)3. GDP-L-fucose + G10770 <=> GDP + G05477 (R11318, EC 2.4.1.214). Catalysed by glycoprotein 3-alpha-L-fucosyltransferase: FucTA (124169401).
(GlcNAc)4 (Man)3 (Xyl)1 (Asn)1 <=> (GlcNAc)4 (LFuc)1 (Man)3 (Xyl)1 (Asn)1. GDP-L-fucose + G00179 <=> GDP + G13056 (R09318, EC 2.4.1.214). Catalysed by glycoprotein 3-alpha-L-fucosyltransferase: FucTA.
Indole-3-acetaldehyde <=> Indole-3-acetate. Indole-3-acetaldehyde + NAD+ + H2O <=> Indole-3-acetate + NADH + H+ (R02678, EC 1.2.1.3). Catalysed by aldehyde dehydrogenase (NAD+): 124161275, 124161276, 124162138, Aldh; aldehyde dehydrogenase family 9 member A1: LOC124158770; aldehyde dehydrogenase family 7 member A1: Aldh7A1.
3,4-Dihydroxy-L-phenylalanine <=> 3,4-Dihydroxyphenylacetaldehyde. 3,4-Dihydroxy-L-phenylalanine + Oxygen + H2O <=> 3,4-Dihydroxyphenylacetaldehyde + CO2 + Ammonia + Hydrogen peroxide (R11916, EC 4.1.1.107). Catalysed by 3,4-dihydroxyphenylacetaldehyde synthase: 124165590.
3,4-Dihydroxyphenylacetaldehyde <=> 3,4-Dihydroxyphenylacetate. 3,4-Dihydroxyphenylacetaldehyde + NAD+ + H2O <=> 3,4-Dihydroxyphenylacetate + NADH + H+ (R03300, EC 1.2.1.5). Catalysed by aldehyde dehydrogenase (NAD(P)+): Aldh-III.
3,4-Dihydroxyphenylacetaldehyde <=> 3,4-Dihydroxyphenylacetate. 3,4-Dihydroxyphenylacetaldehyde + NADP+ + H2O <=> 3,4-Dihydroxyphenylacetate + NADPH + H+ (R03302, EC 1.2.1.5). Catalysed by aldehyde dehydrogenase (NAD(P)+): Aldh-III.
L-Formylkynurenine <=> Formylanthranilate. L-Formylkynurenine + H2O <=> Formylanthranilate + L-Alanine (R03936, EC 3.7.1.3). Catalysed by kynureninase: 124154509, 124154522.
Formylanthranilate <=> Anthranilate. Formylanthranilate + H2O <=> Formate + Anthranilate (R00988, EC 3.5.1.9). Catalysed by arylformamidase: KFase.
Anthranilate <=> L-Kynurenine. L-Kynurenine + H2O <=> Anthranilate + L-Alanine (R00987, EC 3.7.1.3). Catalysed by kynureninase: 124154509, 124154522.
L-Kynurenine <=> 4-(2-Aminophenyl)-2,4-dioxobutanoate. L-Kynurenine + 2-Oxoglutarate <=> 4-(2-Aminophenyl)-2,4-dioxobutanoate + L-Glutamate (R01956, EC 2.6.1.7). Catalysed by kynurenine---oxoglutarate transaminase / cysteine-S-conjugate beta-lyase / glutamine---phenylpyruvate transaminase: Kyat; kynurenine/2-aminoadipate aminotransferase: LOC124161982, LOC124162036, LOC124162355.
3-Hydroxyanthranilate <=> Cinnavalininate. 2 3-Hydroxyanthranilate + 4 Oxygen <=> Cinnavalininate + 2 Superoxide + 2 Hydrogen peroxide + 2 H+ (R02670, EC 1.11.1.6). Catalysed by catalase: Cat.
Nicotinate D-ribonucleotide <=> Nicotinate. Nicotinate D-ribonucleotide + Diphosphate + ADP + Orthophosphate <=> Nicotinate + 5-Phospho-alpha-D-ribose 1-diphosphate + ATP + H2O + H+ (R01724, EC 6.3.4.21). Catalysed by nicotinate phosphoribosyltransferase: Naprt (124153689).
Nicotinate D-ribonucleotide <=> Deamino-NAD+. Deamino-NAD+ + H2O <=> AMP + Nicotinate D-ribonucleotide (R03004, EC 3.6.1.22). Catalysed by NAD+ diphosphatase: LOC124161047 (124161047).
Nicotinate D-ribonucleotide <=> Nicotinate D-ribonucleoside. Nicotinate D-ribonucleotide + H2O <=> Nicotinate D-ribonucleoside + Orthophosphate (R03346, EC 3.1.3.5). Catalysed by 5'-nucleotidase: Nt5b, LOC124156255; 5'-nucleotidase: 124171095.
Nicotinate D-ribonucleoside <=> Nicotinate. Nicotinate D-ribonucleoside + Orthophosphate <=> Nicotinate + alpha-D-Ribose 1-phosphate + H+ (R02295, EC 2.4.2.1). Catalysed by purine-nucleoside phosphorylase: 124164195.
Nicotinate D-ribonucleotide <=> Nicotinate D-ribonucleoside. Nicotinate D-ribonucleotide + ADP <=> Nicotinate D-ribonucleoside + ATP (R03347, EC 2.7.1.173). Catalysed by nicotinamide/nicotinate riboside kinase: 124169848.
NAD+ <=> Nicotinamide. NAD+ + H2O <=> Nicotinamide + ADP-ribose (R00102, EC 3.2.2.6). Catalysed by NAD(+) hydrolase SARM1: Sarm (124158574).
NAD+ <=> NADP+. ATP + NAD+ <=> ADP + NADP+ (R00104, EC 2.7.1.23). Catalysed by NAD+ kinase: Nadk2 (124165422), 124170598.
NAD+ <=> Nicotinamide. NAD+ + Histone N6-acetyl-L-lysine + H2O <=> Nicotinamide + Histone-L-lysine + O-Acetyl-ADP-ribose + H+ (R10633, EC 2.3.1.286). Catalysed by NAD-dependent protein deacetylase sirtuin 1: Sirt1 (124160811); NAD-dependent protein deacetylase sirtuin 2: Sirt2 (124167882); NAD-dependent protein deacetylase sirtuin 3: LOC124154314 (124154314); NAD-dependent protein deacetylase/lipoamidase sirtuin 4: Sirt4 (124156421); NAD-dependent protein deacetylase sirtuin 5: LOC124156068 (124156068); NAD-dependent protein deacetylase sirtuin 6: Sirt6 (124167296); NAD-dependent protein deacetylase sirtuin 7: Sirt7 (124172060).
NAD+ <=> Nicotinamide. NAD+ + Protein N6-acetyl-L-lysine + H2O <=> Nicotinamide + Protein lysine + O-Acetyl-ADP-ribose + H+ (R10634, EC 2.3.1.286). Catalysed by NAD-dependent protein deacetylase sirtuin 1: Sirt1; NAD-dependent protein deacetylase sirtuin 2: Sirt2; NAD-dependent protein deacetylase sirtuin 3: LOC124154314; NAD-dependent protein deacetylase/lipoamidase sirtuin 4: Sirt4; NAD-dependent protein deacetylase sirtuin 5: LOC124156068; NAD-dependent protein deacetylase sirtuin 6: Sirt6; NAD-dependent protein deacetylase sirtuin 7: Sirt7.
NAD+ <=> NADP+. NADPH + NAD+ + H+ <=> NADP+ + NADH + H+ (R13176, EC 7.1.1.1). Catalysed by proton-translocating NAD(P)+ transhydrogenase: LOC124161182 (124161182).

The pathway described above: Metabolic pathways - Ischnura elegans (blue-tailed damselfly)
KEGG pathway iel01100
